Purine metabolism in Bacillus massiliosenegalensis JC6
Subsystem of EMBL GEMs Bacillus massiliosenegalensis JC6, a genome-scale metabolic model of Bacillus massiliosenegalensis JC6. It holds 3 reactions and 3 genes.
The model file names no subsystems; reactions are grouped by the subsystem or pathway that their identifiers have in BiGG, VMH, KEGG or MetaCyc, so a group may be only a fragment of its pathway.

1. Deoxyadenosine kinase, EC 2.7.1.76
   ATP + Deoxyadenosine -> ADP + DAMP + H+  (cytosol)
   Genes: WP_019157240.1

2. Deoxyguanosine kinase, EC 2.7.1.113, 2.7.1.145, 2.7.1.74
   ATP + Deoxyguanosine -> ADP + DGMP + H+  (cytosol)
   Genes: WP_019157241.1

3. Nucleoside diphosphate kinase  ATPIDP, EC 2.7.4.6
   ATP + IDP -> ADP + ITP  (cytosol)
   Genes: WP_019154301.1